Tryptophan metabolism in Staphylococcus aureus M0719
Subsystem of AGORA2 Staphylococcus aureus M0719, a genome-scale metabolic model of Staphylococcus aureus M0719, version 2.01. It holds 9 reactions and 14 genes.

1. Acetyl Coenzyme A C-Acetyltransferase, EC 2.3.1.9
   2 Acetyl-CoA <-> Acetoacetyl-CoA + CoA  (cytosol)
   Genes: (U3A_RS10220 or U3A_RS08460 or U3A_RS09165) or (U3A_RS09165 or U3A_RS10220)

2. anthranilate synthase, EC 4.1.3.27
   chorismate + L-glutamine -> anthranilate + L-glutamate + H+ + Pyruvate  (cytosol)
   Genes: 1158694.3.2013_1.peg or 1158694.3.2014_2.peg

3. anthranilate phosphoribosyltransferase, EC 2.4.2.18
   anthranilate + 5-Phospho-alpha-D-ribose 1-diphosphate -> Diphosphate + N-(5-Phospho-D-ribosyl)anthranilate  (cytosol)
   Genes: 1158694.3.2015_5.peg

4. phosphoribosylanthranilate isomerase, EC 5.3.1.24
   N-(5-Phospho-D-ribosyl)anthranilate <-> 1-(2-Carboxyphenylamino)-1-deoxy-D-ribulose 5-phosphate  (cytosol)
   Genes: 1158694.3.2017_6.peg

5. indole-3-glycerol-phosphate synthase, EC 4.1.1.48
   1-(2-Carboxyphenylamino)-1-deoxy-D-ribulose 5-phosphate + H+ -> C-(3-Indolyl)-glycerol 3-phosphate + CO2 + H2O  (cytosol)
   Genes: 1158694.3.2016_9.peg

6. tryptophan synthase (indoleglycerol phosphate), EC 4.2.1.20
   C-(3-Indolyl)-glycerol 3-phosphate + L-serine -> Glyceraldehyde 3-phosphate + H2O + L-tryptophan  (cytosol)
   Genes: 1158694.3.2018_11.peg or 1158694.3.2019_10.peg

7. (1S,2R)-1-C-(indol-3-yl)glycerol 3-phosphate, EC 4.2.1.20
   C-(3-Indolyl)-glycerol 3-phosphate <-> Glyceraldehyde 3-phosphate + Indole  (cytosol)
   Genes: U3A_RS14340 and U3A_RS14345

8. tryptophan synthase (indole), EC 4.2.1.122, 4.2.1.20
   Indole + L-serine -> H2O + L-tryptophan  (cytosol)
   Genes: U3A_RS14345 and U3A_RS14340

9. anthranilate synthase 2, EC 4.1.3.27
   chorismate + Ammonium -> anthranilate + H2O + H+ + Pyruvate  (cytosol)
   Genes: U3A_RS14315 and U3A_RS14320

Genes: U3A_RS10220, U3A_RS08460, U3A_RS09165, 1158694.3.2015_5.peg, 1158694.3.2013_1.peg, 1158694.3.2014_2.peg, U3A_RS14315, U3A_RS14320, 1158694.3.2016_9.peg, 1158694.3.2017_6.peg, 1158694.3.2018_11.peg, 1158694.3.2019_10.peg, U3A_RS14345, U3A_RS14340